A KEGG organism pathway
Organism: Halorhabdus sp. SVX81 (Prokaryotes > Archaea > Methanobacteriota > Halorhabdus)
Projected from a reference pathway through KEGG orthologs, so not all of it need apply to this organism.

Reactions:
* 3-Hydroxyanthranilate => Cinnavalininate. 2 3-Hydroxyanthranilate + 4 Oxygen <=> Cinnavalininate + 2 Superoxide + 2 Hydrogen peroxide + 2 H+ (R02670, EC 1.11.1.21). Catalysed by catalase-peroxidase: katG (SVXHr_1822).
* 2-Oxoadipate => Glutaryl-CoA. 2-Oxoadipate + CoA + NAD+ <=> Glutaryl-CoA + CO2 + NADH + H+ (R01933, EC 1.2.1.-). Catalysed by dihydrolipoyl dehydrogenase: lpd2 (SVXHr_2699).
* Acetoacetyl-CoA => Acetyl-CoA. 2 Acetyl-CoA <=> CoA + Acetoacetyl-CoA (R00238, EC 2.3.1.9). Catalysed by acetyl-CoA C-acetyltransferase: atoB (SVXHr_0999).

Name of this pathway: Tryptophan metabolism - Halorhabdus sp. SVX81
KEGG pathway hasv00380
Class: Metabolism > Amino acid metabolism
